blankName (saracardoso/Metabolic_Models): Cysteine and methionine metabolism
Organism: Homo sapiens
40 reactions and 39 genes.

1. MAR03877, EC 3.3.1.1
   H2O + SAH → adenosine + homocysteine  (cytosol)
   Genes: AHCY or AHCYL2 or AHCYL1
   Evidence: PMID 8093102

2. MAR03879, EC 4.2.1.22
   homocysteine + serine → H2O + L-cystathionine  (cytosol)
   Genes: CBS
   Evidence: PMID 681363 Closed in the default model.

3. MAR03881, EC 4.4.1.1
   H2O + L-cystathionine → 2-oxobutyrate + cysteine + H+ + NH3  (cytosol)
   Genes: CTH
   Evidence: PMID 10212249, 629532

4. MAR03912, EC 2.6.1.1, 2.6.1.3
   AKG + cysteine ⇌ glutamate + mercaptopyruvate  (cytosol)
   Genes: GOT1 or GOT2
   Evidence: PMID 7426616, 7719646

5. MAR05391, EC 2.6.1.5
   4-methylthio-2-oxobutanoic acid + glutamate → AKG + methionine  (cytosol)
   Genes: TAT

6. MAR08066, EC 2.6.1.1, 2.6.1.3
   3-sulfopyruvate + glutamate ⇌ AKG + L-cysteate  (cytosol)
   Genes: GOT1 or GOT2

7. MAR03875, EC 2.5.1.6
   ATP + H2O + methionine → Pi + PPi + SAM  (cytosol)
   Genes: MAT2B or MAT1A or MAT2A
   Evidence: PMID 7213623

8. MAR05390, EC 1.4.3.2
   H2O + methionine + O2 → 4-methylthio-2-oxobutanoic acid + H+ + H2O2 + NH3  (cytosol)
   Genes: IL4I1

9. Methionine Transaminase (MAR09953), EC 3.1.1.3
   methionine + pyruvate → alanine + 4-Methyl-Thio-Oxo-Butyrate  (cytosol)
   Evidence: PMID 1770796, 3689352, 7848263, 619045 Closed in the default model.

10. Methionine Decarboxylase (MAR09954), EC 3.1.1.3
   H+ + 4-Methyl-Thio-Oxo-Butyrate → CO2 + 3-Methyl-Thio-Propionate  (cytosol)
   Evidence: PMID 100496, 619045 Closed in the default model.

11. MAR03928, EC 2.8.1.2
   H+ + mercaptopyruvate + sulfite → H2S2O3 + pyruvate  (cytosol)
   Genes: MPST or TST
   Evidence: PMID 1953758, 851908

12. L-Cysteine L-Homocysteine-Lyase (Deaminating) (MAR02027), EC 4.4.1.1
   cysteine + H2O ⇌ H+ + H2S + NH4+ + pyruvate  (cytosol)
   Genes: CTH
   Evidence: PMID 10212249, 629532

13. MAR04323, EC 4.2.1.22
   H+ + H2S + serine → cysteine + H2O  (cytosol)
   Genes: CBS
   Evidence: PMID 681363 Closed in the default model.

14. MAR03996, EC 1.8.1.6
   cystine + H+ + NADH ⇌ 2 cysteine + NAD+  (cytosol)

15. MAR04302, EC 4.4.1.1, 4.4.1.8
   cysteine + H2O → 2 H+ + H2S + NH3 + pyruvate  (cytosol)
   Genes: CTH
   Evidence: PMID 10212249, 629532

16. MAR08685
   3-mercaptolactate + cysteine + NAD+ → 3-mercaptolactate-cysteine-disulfide + H+ + NADH  (cytosol) Closed in the default model.

17. Formation of Sulfocysteine (MAR08993)
   cysteine + H+ + sulfite → S-Sulfo-L-Cysteine  (cytosol)
   Evidence: PMID 2621485 Closed in the default model.

18. MAR06515, EC 2.8.1.2
   mercaptopyruvate + sulfite → pyruvate + thiosulfate  (cytosol)
   Genes: MPST or TST

19. MAR06518, EC 2.8.1.2
   hydrogen-cyanide + mercaptopyruvate → H+ + pyruvate + thiocyanate  (cytosol)
   Genes: MPST or TST

20. MAR03917, EC 2.1.1.13
   5-methyl-THF + homocysteine → H+ + methionine + THF  (cytosol)
   Genes: MTR
   Evidence: PMID 7961628, 9013615

21. MAR03920, EC 3.1.1.2
   H2O + homocysteine-thiolactone ⇌ H+ + homocysteine  (cytosol)
   Genes: PON1 or PON3 or PON2
   Evidence: PMID 12234471, 11226414

22. Formation of Homocystine (MAR11299)
   2 GSH + L-Homocystine ⇌ GSSG + 2 homocysteine  (cytosol)
   Evidence: PMID 6808450, 24302617

23. MAR03919, EC 3.5.1.14
   H2O + N-acetylmethionine → acetate + methionine  (cytosol)
   Genes: ABHD14A-ACY1 or ACY1
   Evidence: PMID 9518469 Closed in the default model.

24. MAR03995, EC 1.8.1.9
   cystine + H+ + NADPH → 2 cysteine + NADP+  (cytosol)
   Genes: ATG9B or TXNRD2 or TXNRD3 or TXNRD1
   Evidence: PMID 18042542 Closed in the default model.

25. MAR05381
   PAPS + thioredoxin → 2 H+ + oxidized thioredoxin + PAP + sulfite  (cytosol)
   Genes: SULT1A3 Closed in the default model.

26. MAR05385, EC 5.3.1.23
   methylthioribose-1p → S-methyl-5-thio-D-ribulose-1-phosphate  (cytosol)
   Genes: MRI1

27. MAR05386, EC 4.2.1.109
   S-methyl-5-thio-D-ribulose-1-phosphate → 2,3-diketo-5-methylthiopentyl-1-phosphate + H2O  (cytosol)
   Genes: APIP

28. Acireductone Synthase (MAR05387), EC 3.1.3.77
   2,3-diketo-5-methylthiopentyl-1-phosphate + H2O → 1,2-dihydroxy-5-(methylthio)pent-1-en-3-one + Pi  (cytosol)
   Genes: ENOPH1
   Evidence: PMID 21749716

29. Acireductone Dixoygenase 1 (MAR05389), EC 1.13.11.54
   1,2-dihydroxy-5-(methylthio)pent-1-en-3-one + O2 → 4-methylthio-2-oxobutanoic acid + formate + 2 H+  (cytosol)
   Genes: ADI1
   Evidence: PMID 21749716

30. MAR05418, EC 2.3.1.1
   CoA + H+ + N-acetylmethionine → acetyl-CoA + methionine  (mitochondria)
   Genes: NAGS
   Evidence: PMID 12594532, 12459178 Closed in the default model.

31. MAR05419, EC 2.3.1.1
   CoA + H+ + N-acetyl-L-cysteine ⇌ acetyl-CoA + cysteine  (mitochondria)
   Genes: NAGS
   Evidence: PMID 8898873, 7126172

32. MAR06519, EC 1.1.1.27
   3-mercaptolactate + NAD+ → H+ + mercaptopyruvate + NADH  (cytosol)
   Genes: LDHB or UEVLD or LDHC or LDHAL6A or LDHAL6B Closed in the default model.

33. MAR06520, EC 2.8.1.1
   hydrogen-cyanide + thiosulfate ⇌ H+ + sulfite + thiocyanate  (mitochondria)
   Genes: MPST or TST
   Evidence: PMID 1953758, 9070219

34. MAR04189, EC 1.8.3.1
   H2O + O2 + sulfite → H2O2 + sulfate  (mitochondria)
   Genes: SUOX
   Evidence: PMID 12763039, 16475804, 17459792 Closed in the default model.

35. MAR08062
   dehydroalanine + NADPH + PAPS → L-cysteate + NADP+ + PAP  (cytosol)
   Genes: SULT1A3 Closed in the default model.

36. MAR08068, EC 1.1.1.37
   (S)-3-sulfolactate + NAD+ ⇌ 3-sulfopyruvate + H+ + NADH  (cytosol)
   Genes: MDH1 or MDH1B

37. MAR08069, EC 1.1.1.37
   (S)-3-sulfolactate + NAD+ ⇌ 3-sulfopyruvate + H+ + NADH  (mitochondria)
   Genes: MDH2

38. MAR08067, EC 2.6.1.1, 2.6.1.3
   3-sulfopyruvate + glutamate ⇌ AKG + L-cysteate  (mitochondria)
   Genes: GOT2

39. MAR08682
   cystine + 2 GSH → 2 cysteine + GSSG  (cytosol) Closed in the default model.

40. Hypotaurine Oxidase, Extracellular (MAR08974)
   O2 + 2 hypotaurine → 2 taurine  (extracellular) Closed in the default model.

Genes: MAT2B, MAT1A, MAT2A, AHCY, AHCYL2, AHCYL1, CBS, CTH, GOT1, GOT2, MTR, ABHD14A-ACY1, ACY1, PON1, PON3, PON2, MPST, TST, ATG9B, TXNRD2, TXNRD3, TXNRD1, SUOX, SULT1A3, MRI1, APIP, ENOPH1, ADI1, IL4I1, TAT, NAGS, LDHB, UEVLD, LDHC, LDHAL6A, LDHAL6B, MDH1, MDH1B, MDH2